Prostaglandin biosynthesis in Homo sapiens
Subsystem of blankName (QuantitativeBiology/ai-hackathon-humangem), a genome-scale metabolic model of Homo sapiens. It holds 71 reactions and 49 genes.

reaction | equation | compartment | EC | gene rule | PMID
Arachidonate:oxygen oxidoreductase | arachidonate + 2 O2 -> prostaglandin G2 | endoplasmic reticulum | 1.14.99.1 | PTGS2 or PTGS1 | 4521806, 4776443
MAR01307 | 2 H+ + prostaglandin G2 -> H2O + prostaglandin H2 | endoplasmic reticulum | 1.14.99.1 | PTGS2 or PTGS1 | 4514999
(5Z,13E)-(15S)-9alpha,11alpha-Epidioxy-15-hydroxyprosta-5,13- dienoate 6-isomerase | prostaglandin H2 -> prostaglandin I2 | endoplasmic reticulum | 5.3.99.4 | PTGIS | 15115769
MAR01310 | 6-oxo-prostaglandin F1alpha <-> H2O + prostaglandin I2 | endoplasmic reticulum | - | - | 10534257
(5Z,13E)-(15S)-9alpha,11alpha-Epidioxy-15-hydroxyprosta-5,13-thromboxane-A2-isomerase | prostaglandin H2 -> thromboxane A2 | endoplasmic reticulum | 5.3.99.5 | TBXAS1 | 7925341, 11465543
MAR01315 | H2O + thromboxane A2 <-> thromboxane B2 | endoplasmic reticulum | - | - | -
NAD Dependent 11-Hydroxythromboxane B2 Dehydrogenase | 11-dehydro-thromboxane B2 + H+ + NADH <-> NAD+ + thromboxane B2 | cytosol | - | - | -
MAR01319 | 6-oxo-prostaglandin E1 + H+ + NADH <-> 6-oxo-prostaglandin F1alpha + NAD+ | cytosol | - | - | -
MAR01318 | 6-oxo-prostaglandin F1alpha <-> H2O + prostaglandin I2 | cytosol | - | - | -
MAR01320 | 6-oxo-prostaglandin F1alpha + 2 H+ + 2 NADH <-> H2O + 2 NAD+ + prostaglandin F1alpha | cytosol | - | - | -
MAR01321 | H2O + prostaglandin A2 <-> prostaglandin E2 | cytosol | 4.2.1.- | RPP14 or SCARF2 | 10200320, 234423
MAR01324 | H2O + prostaglandin B2 <-> prostaglandin E2 | cytosol | - | - | 11447235
MAR01341 | H2O + prostaglandin-PGE2-glyceryl ester <-> glycerol + H+ + prostaglandin E2 | cytosol | 3.1.-.- | - | 11447235
MAR01342 | H2O + prostaglandin-PGE2-1-glyceryl ester <-> glycerol + H+ + prostaglandin E2 | cytosol | 3.1.-.- | - | 11447235
MAR01343 | H2O + prostaglandin-PGE2-3-glyceryl ester <-> glycerol + H+ + prostaglandin E2 | cytosol | 3.1.-.- | - | 11447235
MAR01347 | 2-arachidonoylglycerol + H2O <-> arachidonate + glycerol + H+ | cytosol | 3.5.1.99 | FAAH | 12023533, 11585048
fatty acylamide amidohydrolase | arachidonate + ethanolamine -> anandamide + H2O | cytosol | 3.5.1.99 | FAAH | 11585048, 12023533, 12060782, 11585048
MAR01355 | arachidonate + O2 -> 8-peroxy-(5Z,9E,11Z,14Z)-eicosatetraenoate + H+ | cytosol | - | - | 2123555
MAR01356 | 8-peroxy-(5Z,9E,11Z,14Z)-eicosatetraenoate + ascorbate + O2 -> 5,9-cyclo-6,8-cycloperoxy-12-hydroperoxy-(10E,14Z)-eicosadienoate + monodehydroascorbate | cytosol | - | - | 2123555
MAR01357 | 5,9-cyclo-6,8-cycloperoxy-12-hydroperoxy-(10E,14Z)-eicosadienoate + 2 ascorbate -> 5,9-cyclo-6,8,12-trihydroxy-(10E,14Z)-eicosadienoic acid + 2 dehydroascorbic acid + H2O | cytosol | - | - | 2123555
MAR01358 | arachidonate + O2- -> 9-peroxy-(5Z,7E,11Z,14Z)-eicosatetraenoate + H+ | cytosol | - | - | 2123555
MAR01359 | 9-peroxy-(5Z,7E,11Z,14Z)-eicosatetraenoate + ascorbate + O2 -> 9,11-cycloperoxy-5-hydroperoxy-(6E,14Z)-eicosadienoate + monodehydroascorbate | cytosol | - | - | 2123555
MAR01360 | 9,11-cycloperoxy-5-hydroperoxy-(6E,14Z)-eicosadienoate + 2 ascorbate -> 5,9,11-trihydroxyprosta-(6E,14Z)-dien-1-oate + 2 dehydroascorbic acid + H2O | cytosol | - | - | 2123555
MAR01361 | arachidonate + O2- -> 11-peroxy-(5Z,8Z,12E,14Z)-eicosatetraenoate + H+ | cytosol | - | - | 2123555
MAR01362 | 11-peroxy-(5Z,8Z,12E,14Z)-eicosatetraenoate + ascorbate + O2 -> 9,11-cycloperoxy-15-hydroperoxy-(5Z,13E)-eicosadienoate + monodehydroascorbate | cytosol | - | - | 2123555
MAR01363 | 9,11,15-trihydroxyprosta-(5Z,13E)-dien-1-oate + H2O <-> 9,11-cycloperoxy-15-hydroperoxy-(5Z,13E)-eicosadienoate + 4 H+ | cytosol | - | - | 2123555
MAR01364 | arachidonate + O2- -> 12-peroxy-(5Z,8Z,10E,14Z)-eicosatetraenoate + H+ | cytosol | - | - | 2123555
MAR01365 | 12-peroxy-(5Z,8Z,10E,14Z)-eicosatetraenoate + ascorbate + O2 -> 11,15-cyclo-12,14-cycloperoxy-8-hydroperoxy-(5Z,9E)-eicosadienoate + monodehydroascorbate | cytosol | - | - | 2123555
MAR01366 | 11,15-cyclo-12,14-cycloperoxy-8-hydroperoxy-(5Z,9E)-eicosadienoate + 4 H+ <-> 11,15-cyclo-8,12,14-trihydroxy-(5Z,9E)-eicosadienoic acid + H2O | cytosol | - | - | 2123555
MAR01322 | prostaglandin A2 <-> prostaglandin C2 | cytosol | 5.3.-.- | - | 234423
MAR01323 | prostaglandin B2 <-> prostaglandin C2 | cytosol | 5.3.3.9 | - | 234423
(5Z,13E)-(15S)-9alpha,11alpha,15-Trihydroxyprosta-5,13-dienoate:NAD+ 15-oxidoreductase | 15-keto-prostaglandin F2alpha + H+ + NADH <-> NAD+ + prostaglandin F2alpha | cytosol | - | - | -
MAR01325 | NAD+ + prostaglandin F2alpha -> H+ + NADH + prostaglandin H2 | cytosol | 1.1.1.188 | AKR1C3 | -
(5Z,13E)-(15S)-9alpha,11alpha-epidioxy-15-hydroxyprosta-5,13- dienoate E-isomerase | prostaglandin H2 -> prostaglandin E2 | cytosol | 5.3.99.3 | PTGES3 or PTGES2 or PTGES | 10922363
(5Z,13E)-(15S)-9alpha,11alpha-epidioxy-15-hydroxyprosta-5,13- dienoate D-isomerase | prostaglandin H2 -> prostaglandin D2 | cytosol | 5.3.99.2 | PTGDS or HPGDS | -
(5Z,13E)-(15S)-9alpha,11alpha,15-trihydroxyprosta-5,13-dienoate:NADP+ 11-oxidoreductase | H+ + NADPH + prostaglandin D2 <-> NADP+ + prostaglandin F2alpha | cytosol | 1.1.1.188 | AKR1C3 | -
MAR01326 | NADP+ + prostaglandin F2alpha -> H+ + NADPH + prostaglandin H2 | cytosol | 1.1.1.188 | AKR1C3 | 12543809, 7948008
MAR01339 | 12(S)-HHT + H+ + malonic-dialdehyde <-> prostaglandin H2 | cytosol | 5.3.99.5 | TBXAS1 | 6812567, 6440597, 11097184, 6440597
(5Z,13E)-(15S)-9alpha,11alpha,15-trihydroxyprosta-5,13-dienoate:NADP+ 9-oxidoreductase | NADP+ + prostaglandin F2alpha -> H+ + NADPH + prostaglandin E2 | cytosol | 1.1.1.184, 1.1.1.189 | DHRS4 or CBR1 or CBR3 or AKR1C3 | -
MAR01332 | H2O + prostaglandin J2 <-> prostaglandin D2 | cytosol | - | - | 9755286, 10200320, 10200320, 11786541, 8521498, 8521498, 11786541
MAR01334 | 15-deoxy-PGD2 + H2O <-> prostaglandin D2 | cytosol | - | - | 8521498, 11786541
(5Z,13E)-(15S)-9alpha,15-dihydroxy-11-oxoprosta-5,13-dienoate:NADP+ 15-oxidoreductase | 15-dehydro-prostaglandin D2 + H+ + NADPH <-> NADP+ + prostaglandin D2 | cytosol | - | - | -
MAR01338 | 15-deoxy-delta-12,14-PGD2 + H2O <-> prostaglandin D2 | cytosol | - | - | -
MAR01383 | 9-deoxy-delta12-PGD2 + H2O <-> 2 H+ + prostaglandin D2 | cytosol | - | - | 9755286
MAR01333 | H2O + prostaglandin J2 <-> prostaglandin D2 | endoplasmic reticulum | - | - | 9755286, 10200320, 10200320, 11786541, 8521498, 8521498, 11786541
MAR01335 | delta-12-prostaglandin J2 + H2O <-> prostaglandin D2 | endoplasmic reticulum | - | - | 9755286
MAR01337 | 13,14-dihydro-15-keto-PGD2 <-> 15-dehydro-prostaglandin D2 + 2 H+ | cytosol | - | - | -
MAR01344 | 15-oxo-prostaglandin E2-glyceryl ester + H+ + NADPH <-> NADP+ + prostaglandin-PGE2-glyceryl ester | cytosol | 1.1.1.141 | HPGD | -
MAR01345 | H2O + prostaglandin-PGB2-glyceryl ester <-> prostaglandin-PGE2-glyceryl ester | cytosol | - | - | 11447235
MAR01352 | 1-lyso-2-arachidonoyl-phosphatidate + H2O <-> 2-arachidonoylglycerol + Pi | cytosol | 3.1.3.4 | PLPP1 or LPIN2 or PLPPR2 or PLPPR4 or PLPPR3 or LPIN3 or LPIN1 or PLPP2 or PLPP5 or PLPP3 or PLPP4 | 11641243
MAR01350 | 2-arachidonoylglycerol + O2 -> 12-hydroperoxyeicosatetraenoate-glyceryl-ester | cytosol | 1.14.99.1 | PTGS2 or PTGS1 | 12244105
MAR01370 | GSH + prostaglandin A2 <-> S-(PGA2)-glutathione | cytosol | 2.5.1.18 | MGST1 or GSTO2 or GSTP1 or MGST2 or GSTZ1 or GSTT2B or GSTM1 or GSTM5 or GSTM3 or MGST3 or PTGES or GSTO1 or HPGDS or GSTM4 or GSTA4 or GSTA3 or GSTA5 or GSTK1 or GSTM2 or GSTA1 or GSTA2 | 9755286
MAR01374 | 15-deoxy-delta-12,14-PGJ2 + H2O <-> delta-12-prostaglandin J2 | cytosol | - | - | -
MAR01373 | delta-12-prostaglandin J2 <-> prostaglandin J2 | cytosol | - | - | -
MAR01367 | GSH + prostaglandin J2 <-> S-(PGJ2)-glutathione | cytosol | 1.1.1.188, 2.5.1.18 | MGST1 or GSTO2 or GSTP1 or MGST2 or GSTZ1 or GSTT2B or GSTM1 or GSTM5 or GSTM3 or MGST3 or PTGES or GSTO1 or HPGDS or GSTM4 or GSTA4 or GSTA3 or GSTA5 or AKR1C3 or GSTK1 or GSTM2 or GSTA1 or GSTA2 | 9755286, 9755286
MAR01375 | 15-deoxy-prostaglandin J2 + H2O <-> prostaglandin J2 | cytosol | - | - | 10200320, 8521498, 11786541
MAR01376 | 15-deoxy-prostaglandin J2 + H2O <-> delta-12-prostaglandin J2 | cytosol | - | - | 11786541, 8521498, 11786541, 8521498
MAR01379 | delta-12-prostaglandin J2 + GSH <-> S-(9-deoxy-delta9,12-PGD2)-glutathione | cytosol | 2.5.1.18 | MGST1 or GSTO2 or GSTP1 or MGST2 or GSTZ1 or GSTT2B or GSTM1 or GSTM5 or GSTM3 or MGST3 or PTGES or GSTO1 or HPGDS or GSTM4 or GSTA4 or GSTA3 or GSTA5 or GSTK1 or GSTM2 or GSTA1 or GSTA2 | 9755286
MAR01382 | H+ + NADPH + S-(9-deoxy-delta9,12-PGD2)-glutathione <-> NADP+ + S-(11-OH-9-deoxy-delta9,12-PGD2)-glutathione | cytosol | 1.1.1.188 | AKR1C3 | 9755286
MAR01384 | 9-deoxy-delta12-PGD2 + GSH <-> S-(9-deoxy-delta12-PGD2)-glutathione | cytosol | 2.5.1.18 | MGST1 or GSTO2 or GSTP1 or MGST2 or GSTZ1 or GSTT2B or GSTM1 or GSTM5 or GSTM3 or MGST3 or PTGES or GSTO1 or HPGDS or GSTM4 or GSTA4 or GSTA3 or GSTA5 or GSTK1 or GSTM2 or GSTA1 or GSTA2 | 9755286
MAR01387 | H+ + NADPH + S-(9-deoxy-delta12-PGD2)-glutathione <-> NADP+ + S-(11-hydroxy-9-deoxy-delta12-PGD2)-glutathione | cytosol | 1.1.1.188 | AKR1C3 | 9755286
MAR01388 | dihomo-gamma-linolenate + O2 -> 15-HpETrE | cytosol | 1.13.11.33 | ALOX15 or ALOX15B | -
MAR01389 | 15(S)-HETrE + H2O <-> 15-HpETrE + 2 H+ | cytosol | - | - | 10617998, 1329675
MAR01390 | dihomo-gamma-linolenate + 2 O2 -> prostaglandin G1 | cytosol | 1.14.99.1 | PTGS2 or PTGS1 | 9115911, 9732298
MAR01391 | dihomo-gamma-linolenate + 2 O2 -> prostaglandin G1 | endoplasmic reticulum | 1.14.99.1 | PTGS2 or PTGS1 | 9115911, 9732298
MAR01393 | 2 H+ + prostaglandin G1 <-> H2O + prostaglandin H1 | endoplasmic reticulum | 1.14.99.1 | PTGS2 or PTGS1 | -
MAR01395 | H2O + prostaglandin A1 <-> prostaglandin E1 | cytosol | 4.2.1.- | RPP14 or SCARF2 | 234423
MAR01394 | prostaglandin E1 <-> prostaglandin H1 | cytosol | 5.3.99.3 | PTGES3 or PTGES2 or PTGES | 9732298, 9115911
MAR01398 | GSH + prostaglandin A1 <-> S-(PGA1)-glutathione | cytosol | 2.5.1.18 | MGST1 or GSTO2 or GSTP1 or MGST2 or GSTZ1 or GSTT2B or GSTM1 or GSTM5 or GSTM3 or MGST3 or PTGES or GSTO1 or HPGDS or GSTM4 or GSTA4 or GSTA3 or GSTA5 or GSTK1 or GSTM2 or GSTA1 or GSTA2 | 9755286
MAR01401 | prostaglandin A1 <-> prostaglandin C1 | cytosol | 5.3.3.9 | - | 234423
MAR01402 | prostaglandin B1 <-> prostaglandin C1 | cytosol | 5.3.3.9 | - | 234423

Genes: PTGS2, PTGS1, PTGIS, PTGES3, PTGES2, PTGES, TBXAS1, RPP14, SCARF2, AKR1C3, DHRS4, CBR1, CBR3, PTGDS, HPGDS, HPGD, FAAH, PLPP1, LPIN2, PLPPR2, PLPPR4, PLPPR3, LPIN3, LPIN1, PLPP2, PLPP5, PLPP3, PLPP4, MGST1, GSTO2, GSTP1, MGST2, GSTZ1, GSTT2B, GSTM1, GSTM5, GSTM3, MGST3, GSTO1, GSTM4, GSTA4, GSTA3, GSTA5, GSTK1, GSTM2, GSTA1, GSTA2, ALOX15, ALOX15B